Sulfur metabolism in Brevibacterium casei S18
Subsystem of Brevibacterium casei S18 (Tharos-ux/miscoto_tp), a genome-scale metabolic model of Brevibacterium casei S18. It holds 6 reactions and 10 genes.

1. Adenosine phosphosulfate reductase (Menaquinol) (APSRmq), EC 1.8.4.8
   Menaquinol 8 + (2R,3S,4R,5R)-5-(6-amino-9H-purin-9-yl)-4-hydroxy-2-({[(sulfonatooxy)phosphinato]oxy}methyl)oxolan-3-yl phosphate => 2 H+ + adenosine 3',5'-bismonophosphate(4-) + Sulfite + Menaquinone 8  (cytosol)
   Genes: 1229781.4.peg.2241

2. Sulfite reductase (ferredoxin) (FXXRDO), EC 1.8.7.1
   3 H2O + Hydrogen sulfide + 3 Oxidized ferredoxin <=> 2 H+ + Sulfite + 3 Reduced ferredoxin  (cytosol)
   Genes: g.25726.CDS.2165

3. Thiosulfate thiol sulfurtransferase (TSULST)
   thiosulfate(2-) + 2 Reduced glutathione <=> Hydrogen sulfide + Sulfite + Oxidized glutathione  (cytosol)
   Genes: g.25726.CDS.22 or g.25726.CDS.2885

4. Sulfate adenyltransferase (SADT2), EC 2.7.7.4
   H2O + ATP + GTP + sulfate => phosphate + Diphosphate + GDP + 5'-adenylyl sulfate(2-)  (cytosol)
   Genes: 1229781.4.peg.2242 and 1229781.4.peg.2243

5. AMP,sulfite:thioredoxin-disulfide oxidoreductase(adenosine-5'-phosphosulfate-forming) (PAAMOR), EC 1.8.4.10
   H2O + Reduced thioredoxin + (2R,3S,4R,5R)-5-(6-amino-9H-purin-9-yl)-4-hydroxy-2-({[(sulfonatooxy)phosphinato]oxy}methyl)oxolan-3-yl phosphate => 2 H+ + phosphate + AMP + Oxidized thioredoxin + Sulfite  (cytosol)
   Genes: g.25726.CDS.2770 and g.25726.CDS.2770

6. Thioredoxin reductase (EC 1.8.1.9) (TRDRr)
   H+ + NADPH + Oxidized thioredoxin <=> NADP+ + Reduced thioredoxin  (cytosol)
   Genes: g.25726.CDS.1889 or g.25726.CDS.1780 or g.25726.CDS.1618

Genes: 1229781.4.peg.2241, g.25726.CDS.2165, g.25726.CDS.2770, 1229781.4.peg.2242, 1229781.4.peg.2243, g.25726.CDS.1889, g.25726.CDS.1780, g.25726.CDS.1618, g.25726.CDS.22, g.25726.CDS.2885